Gut microbiome atlas model msp_0143: Sulfur metabolism
Organism: Parabacteroides sp. CAG:409 (metagenomic species pangenome msp_0143)
4 reactions.
The model file names no subsystems; reactions are grouped by the subsystem or pathway that their identifiers have in BiGG, VMH, KEGG or MetaCyc, so a group may be only a fragment of its pathway.

reaction | equation | compartment | EC | gene rule | PMID
rxn00360: 3'-Phospho-5'-adenylyl sulfate 3'(2')-phosphohydrolase | H2O + 3-phosphoadenylylsulfate -> Phosphate + H+ + APS | cytosol | 3.1.3.7 | - | -
rxn00565: Sulfur:oxygen oxidoreductase | H2O + O2 + S -> H+ + Sulfite | cytosol | 1.13.11.18 | - | -
rxn00623: hydrogen-sulfide:NADP+ oxidoreductase | 3 NADPH + 4 H+ + Sulfite -> 3 H2O + 3 NADP + H2S | cytosol | 1.8.1.2, 1.8.2.2 | - | -
rxn05239: adenosine 3',5'-bisphosphate,sulfite:oxidized-thioredoxin oxidoreductase | 3-phosphoadenylylsulfate + trdrd -> Adenosine 3-5-bisphosphate + Sulfite + trdox | cytosol | 1.8.4.8 | - | -